Cardiolipin Biosynthesis CL(i-12:0/i-18:0/i-17:0/a-21:0)[rac] (SMP0523152)

Organism: Mus musculus
Category: Metabolite Pathway / Metabolic

Reactions among these elements
1. Dihydroxyacetone phosphate + NADH => Glycerol 3-phosphate + NAD; catalysed by Glycerol-3-phosphate dehydrogenase [NAD(+)], cytoplasmic (Gpd1)
2. Isododecanoyl-CoA + Glycerol 3-phosphate => Coenzyme A + LysoPA(i-12:0/0:0); catalysed by Glycerol-3-phosphate acyltransferase
3. LysoPA(i-12:0/0:0) + Isooctadecanoyl-CoA => PA(i-12:0/i-18:0) + Coenzyme A; catalysed by 1-Acyl-sn-glycerol-3-phosphate acyltransferase epsilon
4. Cytidine triphosphate + PA(i-12:0/i-18:0) => Pyrophosphate + CDP-DG(i-12:0/i-18:0); catalysed by Phosphatidate cytidylyltransferase 2
5. CDP-DG(i-12:0/i-18:0) + Glycerol 3-phosphate => PGP(i-12:0/i-18:0) + Cytidine monophosphate; catalysed by CDP-diacylglycerol--glycerol-3-phosphate 3-phosphatidyltransferase, mitochondrial

Proteins
Glycerol-3-phosphate dehydrogenase [NAD(+)], cytoplasmic (Gpd1, P13707); Glycerol-3-phosphate dehydrogenase [NAD(+)], cytoplasmic (Gpd1, Q5DTS5); 1-Acyl-sn-glycerol-3-phosphate acyltransferase epsilon (Agpat5, Q9D1E8); 1-acyl-sn-glycerol-3-phosphate acyltransferase epsilon (Agpat5, Q8CGN6); Phosphatidate cytidylyltransferase 2 (Cds2, Q99L43); Phosphatidate cytidylyltransferase 2 (Cds2, Q6NSU1); CDP-diacylglycerol--glycerol-3-phosphate 3-phosphatidyltransferase, mitochondrial (Pgs1, Q8BHF7); CDP-diacylglycerol--glycerol-3-phosphate 3-phosphatidyltransferase, mitochondrial (Pgs1, Q8R4R7); Phosphatidylglycerophosphatase and protein-tyrosine phosphatase 1 (Ptpmt1, Q66GT5); Phosphatidylglycerophosphatase and protein-tyrosine phosphatase 1 (Ptpmt1, Q9D622); Glycerol-3-phosphate acyltransferase; Cardiolipin synthase

Genes in the diagram
Gpam, Crls1

Metabolites
CDP-DG(i-12:0/i-18:0); CDP-DG(i-17:0/a-21:0); Coenzyme A; Cytidine monophosphate; Cytidine triphosphate; Dihydroxyacetone phosphate; Glycerol 3-phosphate; Hydrogen Ion; Isododecanoyl-CoA; Isooctadecanoyl-CoA; LysoPA(i-12:0/0:0); NAD; NADH; PA(i-12:0/i-18:0); PG(16:0/16:0); PGP(i-12:0/i-18:0); Phosphate; Pyrophosphate; Water

Summary
Cardiolipin (CL) is an important component of the inner mitochondrial membrane where it constitutes about 20% of the total lipid composition. It is essential for the optimal function of numerous enzymes that are involved in mitochondrial energy metabolism (Wikipedia). Cardiolipin biosynthesis occurs mainly in the mitochondria, but there also exists an alternative synthesis route for CDP-diacylglycerol that takes place in the endoplasmic reticulum. This second route may supplement this pathway. All membrane-localized enzymes are coloured dark green in the image. First, dihydroxyacetone phosphate (or glycerone phosphate) from glycolysis is used by the cytosolic enzyme glycerol-3-phosphate dehydrogenase [NAD(+)] to synthesize sn-glycerol 3-phosphate. Second, the mitochondrial outer membrane enzyme glycerol-3-phosphate acyltransferase esterifies an acyl-group to the sn-1 position of sn-glycerol 3-phosphate to form 1-acyl-sn-glycerol 3-phosphate (lysophosphatidic acid or LPA). Third, the enzyme 1-acyl-sn-glycerol-3-phosphate acyltransferase converts LPA into phosphatidic acid (PA or 1,2-diacyl-sn-glycerol 3-phosphate) by esterifying an acyl-group to the sn-2 position of the glycerol backbone. PA is then transferred to the inner mitochondrial membrane to continue cardiolipin synthesis. Fourth, magnesium-dependent phosphatidate cytidylyltransferase catalyzes the conversion of PA into CDP-diacylglycerol. Fifth, CDP-diacylglycerol--glycerol-3-phosphate 3-phosphatidyltransferase synthesizes phosphatidylglycerophosphate (PGP). Sixth, phosphatidylglycerophosphatase and protein-tyrosine phosphatase dephosphorylates PGP to form phosphatidylglycerol (PG). Last, cardiolipin synthase catalyzes the synthesis of cardiolipin by transferring a phosphatidyl group from a second CDP-diacylglycerol to PG. It requires a divalent metal cation cofactor.

References
PMID 3027100, PMID 3755721, PMID 3015943, PMID 1721057, PMID 16682971, PMID 16141072